Pathway: Biosynthesis of amino acids - Buchnera aphidicola F009 (Myzus persicae)
KEGG pathway bapf01230
Organism: Buchnera aphidicola F009 (Myzus persicae) (Prokaryotes > Bacteria > Enterobacteria > Buchnera)
Genes are placed on KEGG's reference pathway by orthology. The organism may not use every step.
Class: Pathway map

This map presents a modular architecture of the biosynthesis pathways of twenty amino acids, which may be viewed as consisting of the core part and its extensions. The core part is the KEGG module for conversion of three-carbon compounds from glyceraldehyde-3P to pyruvate, together with the pathways around serine and glycine. This KEGG module is the most conserved one in the KEGG MODULE database and is found in almost all the completely sequenced genomes. The extensions are the pathways containing the reaction modules RM001, RM033, RM032, and RM002 for biosynthesis of branched-chain amino acids (left) and basic amino acids (bottom), and the pathways for biosynthesis of histidine and aromatic amino acids (top right). It is interesting to note that the so-called essential amino acids that cannot be synthesized in human and other organisms generally appear in these extensions. Furthermore, the bottom extension of basic amino acids appears to be most divergent containing multiple pathways for lysine biosynthesis and multiple gene sets for arginine biosynthesis.

## Lysine biosynthesis, succinyl-DAP pathway, aspartate => lysine (module M00016, complete in this genome)
1) L-Aspartate => 4-Phospho-L-aspartate. ATP + L-Aspartate <=> ADP + 4-Phospho-L-aspartate (R00480, EC 2.7.2.4). Catalysed by bifunctional aspartokinase / homoserine dehydrogenase 1: thra (BUMPF009_CDS00401).
2) 4-Phospho-L-aspartate => L-Aspartate 4-semialdehyde. L-Aspartate 4-semialdehyde + Orthophosphate + NADP+ <=> 4-Phospho-L-aspartate + NADPH + H+ (R02291, EC 1.2.1.11). Catalysed by aspartate-semialdehyde dehydrogenase: asd (BUMPF009_CDS00151).
3) L-Aspartate 4-semialdehyde => (2S,4S)-4-Hydroxy-2,3,4,5-tetrahydrodipicolinate. L-Aspartate 4-semialdehyde + Pyruvate <=> (2S,4S)-4-Hydroxy-2,3,4,5-tetrahydrodipicolinate + H2O (R10147, EC 4.3.3.7). Catalysed by 4-hydroxy-tetrahydrodipicolinate synthase: dapa (BUMPF009_CDS00499).
4) (2S,4S)-4-Hydroxy-2,3,4,5-tetrahydrodipicolinate => 2,3,4,5-Tetrahydrodipicolinate. 2,3,4,5-Tetrahydrodipicolinate + NAD+ + H2O <=> (2S,4S)-4-Hydroxy-2,3,4,5-tetrahydrodipicolinate + NADH + H+ (R04198, EC 1.17.1.8). Catalysed by 4-hydroxy-tetrahydrodipicolinate reductase: dapb (BUMPF009_CDS00449). Alternatively: 2,3,4,5-Tetrahydrodipicolinate + NADP+ + H2O <=> (2S,4S)-4-Hydroxy-2,3,4,5-tetrahydrodipicolinate + NADPH + H+ (R04199, EC 1.17.1.8). Catalysed by 4-hydroxy-tetrahydrodipicolinate reductase: dapb.
5) 2,3,4,5-Tetrahydrodipicolinate => N-Succinyl-2-L-amino-6-oxoheptanedioate. Succinyl-CoA + 2,3,4,5-Tetrahydrodipicolinate + H2O <=> CoA + N-Succinyl-2-L-amino-6-oxoheptanedioate (R04365, EC 2.3.1.117). Catalysed by 2,3,4,5-tetrahydropyridine-2,6-dicarboxylate N-succinyltransferase: dapd (BUMPF009_CDS00365).
6) N-Succinyl-2-L-amino-6-oxoheptanedioate => N-Succinyl-LL-2,6-diaminoheptanedioate. N-Succinyl-LL-2,6-diaminoheptanedioate + 2-Oxoglutarate <=> N-Succinyl-2-L-amino-6-oxoheptanedioate + L-Glutamate (R04475, EC 2.6.1.17). Catalysed by acetylornithine/N-succinyldiaminopimelate aminotransferase: argd (BUMPF009_CDS00069).
7) N-Succinyl-LL-2,6-diaminoheptanedioate => LL-2,6-Diaminoheptanedioate. N-Succinyl-LL-2,6-diaminoheptanedioate + H2O <=> Succinate + LL-2,6-Diaminoheptanedioate (R02734, EC 3.5.1.18). Catalysed by succinyl-diaminopimelate desuccinylase: dape (BUMPF009_CDS00500).
8) LL-2,6-Diaminoheptanedioate <=> meso-2,6-Diaminoheptanedioate (R02735, EC 5.1.1.7). Catalysed by diaminopimelate epimerase: dapf (BUMPF009_CDS00016).
9) meso-2,6-Diaminoheptanedioate => L-Lysine. meso-2,6-Diaminoheptanedioate <=> L-Lysine + CO2 (R00451, EC 4.1.1.20). Catalysed by diaminopimelate decarboxylase: lysa (BUMPF009_CDS00161).

## Histidine biosynthesis, PRPP => histidine (module M00026, complete in this genome)
1) 5-Phospho-alpha-D-ribose 1-diphosphate => 1-(5-Phospho-D-ribosyl)-ATP. 1-(5-Phospho-D-ribosyl)-ATP + Diphosphate <=> ATP + 5-Phospho-alpha-D-ribose 1-diphosphate (R01071, EC 2.4.2.17). Catalysed by ATP phosphoribosyltransferase: hisg (BUMPF009_CDS00496).
2) 1-(5-Phospho-D-ribosyl)-ATP => Phosphoribosyl-AMP. 1-(5-Phospho-D-ribosyl)-ATP + H2O <=> Phosphoribosyl-AMP + Diphosphate (R04035, EC 3.6.1.31). Catalysed by phosphoribosyl-AMP cyclohydrolase / phosphoribosyl-ATP pyrophosphohydrolase: hisi (BUMPF009_CDS00489).
3) Phosphoribosyl-AMP => 5-(5-Phospho-D-ribosylaminoformimino)-1-(5-phosphoribosyl)-imidazole-4-carboxamide. Phosphoribosyl-AMP + H2O <=> 5-(5-Phospho-D-ribosylaminoformimino)-1-(5-phosphoribosyl)-imidazole-4-carboxamide (R04037, EC 3.5.4.19). Catalysed by phosphoribosyl-AMP cyclohydrolase / phosphoribosyl-ATP pyrophosphohydrolase: hisi.
4) 5-(5-Phospho-D-ribosylaminoformimino)-1-(5-phosphoribosyl)-imidazole-4-carboxamide <=> N-(5'-Phospho-D-1'-ribulosylformimino)-5-amino-1-(5''-phospho-D-ribosyl)-4-imidazolecarboxamide (R04640, EC 5.3.1.16). Catalysed by phosphoribosylformimino-5-aminoimidazole carboxamide ribotide isomerase: hisa (BUMPF009_CDS00491).
5) N-(5'-Phospho-D-1'-ribulosylformimino)-5-amino-1-(5''-phospho-D-ribosyl)-4-imidazolecarboxamide => D-erythro-1-(Imidazol-4-yl)glycerol 3-phosphate. N-(5'-Phospho-D-1'-ribulosylformimino)-5-amino-1-(5''-phospho-D-ribosyl)-4-imidazolecarboxamide + L-Glutamine <=> D-erythro-1-(Imidazol-4-yl)glycerol 3-phosphate + 1-(5'-Phosphoribosyl)-5-amino-4-imidazolecarboxamide + L-Glutamate (R04558, EC 4.3.2.10). Catalysed by imidazole glycerol-phosphate synthase subunit HisF: hisf (BUMPF009_CDS00490); imidazole glycerol-phosphate synthase subunit HisH: hish (BUMPF009_CDS00492).
6) D-erythro-1-(Imidazol-4-yl)glycerol 3-phosphate => 3-(Imidazol-4-yl)-2-oxopropyl phosphate. D-erythro-1-(Imidazol-4-yl)glycerol 3-phosphate <=> 3-(Imidazol-4-yl)-2-oxopropyl phosphate + H2O (R03457, EC 4.2.1.19). Catalysed by imidazoleglycerol-phosphate dehydratase / histidinol-phosphatase: hisb (BUMPF009_CDS00493).
7) 3-(Imidazol-4-yl)-2-oxopropyl phosphate => L-Histidinol phosphate. L-Histidinol phosphate + 2-Oxoglutarate <=> 3-(Imidazol-4-yl)-2-oxopropyl phosphate + L-Glutamate (R03243, EC 2.6.1.9). Catalysed by histidinol-phosphate aminotransferase: hisc (BUMPF009_CDS00494).
8) L-Histidinol phosphate => L-Histidinol. L-Histidinol phosphate + H2O <=> L-Histidinol + Orthophosphate (R03013, EC 3.1.3.15). Catalysed by imidazoleglycerol-phosphate dehydratase / histidinol-phosphatase: hisb.
9) L-Histidinol => L-Histidinal. L-Histidinol + NAD+ <=> L-Histidinal + NADH + H+ (R03012, EC 1.1.1.23). Catalysed by histidinol dehydrogenase: hisd (BUMPF009_CDS00495).
10) L-Histidinal => L-Histidine. L-Histidinal + H2O + NAD+ <=> L-Histidine + NADH + H+ (R01163, EC 1.1.1.23). Catalysed by histidinol dehydrogenase: hisd.

## Shikimate pathway, phosphoenolpyruvate + erythrose-4P => chorismate (module M00022, complete in this genome)
1) Phosphoenolpyruvate + D-Erythrose 4-phosphate => 2-Dehydro-3-deoxy-D-arabino-heptonate 7-phosphate. Phosphoenolpyruvate + D-Erythrose 4-phosphate + H2O <=> 2-Dehydro-3-deoxy-D-arabino-heptonate 7-phosphate + Orthophosphate (R01826, EC 2.5.1.54). Catalysed by 3-deoxy-7-phosphoheptulonate synthase: aroh (BUMPF009_CDS00472).
2) 2-Dehydro-3-deoxy-D-arabino-heptonate 7-phosphate => 3-Dehydroquinate. 2-Dehydro-3-deoxy-D-arabino-heptonate 7-phosphate <=> 3-Dehydroquinate + Orthophosphate (R03083, EC 4.2.3.4). Catalysed by 3-dehydroquinate synthase: arob (BUMPF009_CDS00065).
3) 3-Dehydroquinate => 3-Dehydroshikimate. 3-Dehydroquinate <=> 3-Dehydroshikimate + H2O (R03084, EC 4.2.1.10). Catalysed by 3-dehydroquinate dehydratase II: arod (BUMPF009_CDS00198).
4) 3-Dehydroshikimate => Shikimate. Shikimate + NADP+ <=> 3-Dehydroshikimate + NADPH + H+ (R02413, EC 1.1.1.25). Catalysed by shikimate dehydrogenase: aroe (BUMPF009_CDS00109).
5) Shikimate => Shikimate 3-phosphate. ATP + Shikimate <=> ADP + Shikimate 3-phosphate (R02412, EC 2.7.1.71). Catalysed by shikimate kinase: arok (BUMPF009_CDS00064).
6) Shikimate 3-phosphate => 5-O-(1-Carboxyvinyl)-3-phosphoshikimate. Phosphoenolpyruvate + Shikimate 3-phosphate <=> Orthophosphate + 5-O-(1-Carboxyvinyl)-3-phosphoshikimate (R03460, EC 2.5.1.19). Catalysed by 3-phosphoshikimate 1-carboxyvinyltransferase: aroa (BUMPF009_CDS00284).
7) 5-O-(1-Carboxyvinyl)-3-phosphoshikimate => Chorismate. 5-O-(1-Carboxyvinyl)-3-phosphoshikimate <=> Chorismate + Orthophosphate (R01714, EC 4.2.3.5). Catalysed by chorismate synthase: aroc (BUMPF009_CDS00498).

## Glycolysis, core module involving three-carbon compounds (module M00002, complete in this genome)
1) Glycerone phosphate <=> D-Glyceraldehyde 3-phosphate. D-Glyceraldehyde 3-phosphate <=> Glycerone phosphate (R01015, EC 5.3.1.1). Catalysed by triosephosphate isomerase (TIM): tpia (BUMPF009_CDS00289).
2) D-Glyceraldehyde 3-phosphate <=> 3-Phospho-D-glyceroyl phosphate. D-Glyceraldehyde 3-phosphate + Orthophosphate + NAD+ <=> 3-Phospho-D-glyceroyl phosphate + NADH + H+ (R01061, EC 1.2.1.12). Catalysed by glyceraldehyde 3-phosphate dehydrogenase (phosphorylating): gapa (BUMPF009_CDS00299).
3) 3-Phospho-D-glyceroyl phosphate <=> 3-Phospho-D-glycerate. ATP + 3-Phospho-D-glycerate <=> ADP + 3-Phospho-D-glyceroyl phosphate (R01512, EC 2.7.2.3). Catalysed by phosphoglycerate kinase: pgk (BUMPF009_CDS00149).
4) 3-Phospho-D-glycerate <=> 2-Phospho-D-glycerate. 2-Phospho-D-glycerate <=> 3-Phospho-D-glycerate (R01518, EC 5.4.2.11). Catalysed by 2,3-bisphosphoglycerate-dependent phosphoglycerate mutase: gpma (BUMPF009_CDS00292).
5) 2-Phospho-D-glycerate <=> Phosphoenolpyruvate. 2-Phospho-D-glycerate <=> Phosphoenolpyruvate + H2O (R00658, EC 4.2.1.11). Catalysed by enolase 1/2/3: eno (BUMPF009_CDS00184).
6) Phosphoenolpyruvate => Pyruvate. ATP + Pyruvate <=> ADP + Phosphoenolpyruvate (R00200, EC 2.7.1.40). Catalysed by pyruvate kinase: pyka (BUMPF009_CDS00273).

## Threonine biosynthesis, aspartate => homoserine => threonine (module M00018, complete in this genome)
1) L-Aspartate => 4-Phospho-L-aspartate. Reaction R00480 (thra), as in step 1 of module M00016.
2) 4-Phospho-L-aspartate => L-Aspartate 4-semialdehyde. Reaction R02291 (asd), as in step 2 of module M00016.
3) L-Aspartate 4-semialdehyde => L-Homoserine. L-Homoserine + NAD+ <=> L-Aspartate 4-semialdehyde + NADH + H+ (R01773, EC 1.1.1.3). Catalysed by bifunctional aspartokinase / homoserine dehydrogenase 1: thra. Alternatively: L-Homoserine + NADP+ <=> L-Aspartate 4-semialdehyde + NADPH + H+ (R01775, EC 1.1.1.3). Catalysed by bifunctional aspartokinase / homoserine dehydrogenase 1: thra.
4) L-Homoserine => O-Phospho-L-homoserine. ATP + L-Homoserine <=> ADP + O-Phospho-L-homoserine (R01771, EC 2.7.1.39). Catalysed by homoserine kinase: thrb (BUMPF009_CDS00402).
5) O-Phospho-L-homoserine => L-Threonine. O-Phospho-L-homoserine + H2O <=> L-Threonine + Orthophosphate (R01466, EC 4.2.3.1). Catalysed by threonine synthase: thrc (BUMPF009_CDS00403).

## Ornithine biosynthesis, glutamate => ornithine (module M00028, complete in this genome)
1) L-Glutamate => N-Acetyl-L-glutamate. Acetyl-CoA + L-Glutamate <=> CoA + N-Acetyl-L-glutamate (R00259, EC 2.3.1.1). Catalysed by amino-acid N-acetyltransferase: arga (BUMPF009_CDS00143).
2) N-Acetyl-L-glutamate => N-Acetyl-L-glutamate 5-phosphate. ATP + N-Acetyl-L-glutamate <=> ADP + N-Acetyl-L-glutamate 5-phosphate (R02649, EC 2.7.2.8). Catalysed by acetylglutamate kinase: argb (BUMPF009_CDS00541).
3) N-Acetyl-L-glutamate 5-phosphate => N-Acetyl-L-glutamate 5-semialdehyde. N-Acetyl-L-glutamate 5-semialdehyde + Orthophosphate + NADP+ <=> N-Acetyl-L-glutamate 5-phosphate + NADPH + H+ (R03443, EC 1.2.1.38). Catalysed by N-acetyl-gamma-glutamyl-phosphate reductase: argc (BUMPF009_CDS00542).
4) N-Acetyl-L-glutamate 5-semialdehyde => N-Acetylornithine. N-Acetylornithine + 2-Oxoglutarate <=> N-Acetyl-L-glutamate 5-semialdehyde + L-Glutamate (R02283, EC 2.6.1.11). Catalysed by acetylornithine/N-succinyldiaminopimelate aminotransferase: argd.
5) N-Acetylornithine => L-Ornithine. N-Acetylornithine + H2O <=> Acetate + L-Ornithine (R00669, EC 3.5.1.16). Catalysed by acetylornithine deacetylase: arge (BUMPF009_CDS00543).

## Pentose phosphate pathway, non-oxidative phase, fructose-6P => ribose-5P (module M00007, complete in this genome)
1) D-Fructose 6-phosphate + D-Glyceraldehyde 3-phosphate <=> D-Erythrose 4-phosphate + D-Xylulose 5-phosphate (R01067, EC 2.2.1.1). Catalysed by transketolase: tktb (BUMPF009_CDS00501).
2) D-Erythrose 4-phosphate + D-Fructose 6-phosphate <=> Sedoheptulose 7-phosphate + D-Glyceraldehyde 3-phosphate. Sedoheptulose 7-phosphate + D-Glyceraldehyde 3-phosphate <=> D-Erythrose 4-phosphate + D-Fructose 6-phosphate (R08575, EC 2.2.1.2). Catalysed by transaldolase: tala (BUMPF009_CDS00502).
3) Sedoheptulose 7-phosphate + D-Glyceraldehyde 3-phosphate <=> D-Ribose 5-phosphate + D-Xylulose 5-phosphate (R01641, EC 2.2.1.1). Catalysed by transketolase: tktb.
4) D-Xylulose 5-phosphate <=> D-Ribulose 5-phosphate. D-Ribulose 5-phosphate <=> D-Xylulose 5-phosphate (R01529, EC 5.1.3.1). Catalysed by ribulose-phosphate 3-epimerase: rpe (BUMPF009_CDS00066).
5) D-Ribulose 5-phosphate <=> D-Ribose 5-phosphate. D-Ribose 5-phosphate <=> D-Ribulose 5-phosphate (R01056, EC 5.3.1.6). Catalysed by ribose 5-phosphate isomerase A: rpia (BUMPF009_CDS00187).

## Arginine biosynthesis, ornithine => arginine (module M00844, complete in this genome)
1) Carbamoyl phosphate + L-Ornithine => L-Citrulline. Carbamoyl phosphate + L-Ornithine <=> Orthophosphate + L-Citrulline (R01398, EC 2.1.3.3). Catalysed by ornithine carbamoyltransferase: argf (BUMPF009_CDS00228).
2) L-Citrulline + L-Aspartate => N-(L-Arginino)succinate. ATP + L-Citrulline + L-Aspartate <=> AMP + Diphosphate + N-(L-Arginino)succinate (R01954, EC 6.3.4.5). Catalysed by argininosuccinate synthase: argg (BUMPF009_CDS00540).
3) N-(L-Arginino)succinate => L-Arginine + Fumarate. N-(L-Arginino)succinate <=> Fumarate + L-Arginine (R01086, EC 4.3.2.1). Catalysed by argininosuccinate lyase: argh (BUMPF009_CDS00539).

## Cysteine biosynthesis, serine => cysteine (module M00021, complete in this genome)
1) L-Serine => O-Acetyl-L-serine. L-Serine + Acetyl-CoA <=> O-Acetyl-L-serine + CoA (R00586, EC 2.3.1.30). Catalysed by serine O-acetyltransferase: cyse (BUMPF009_CDS00536).
2) O-Acetyl-L-serine + Hydrogen sulfide => L-Cysteine. O-Acetyl-L-serine + Hydrogen sulfide <=> L-Cysteine + Acetate (R00897, EC 2.5.1.47). Catalysed by cysteine synthase: cysk (BUMPF009_CDS00524).

## Valine/isoleucine biosynthesis, pyruvate => valine / 2-oxobutanoate => isoleucine (module M00019, partly present)
1) Pyruvate => (S)-2-Acetolactate. (S)-2-Acetolactate + CO2 <=> 2 Pyruvate (R00226, EC 2.2.1.6). Catalysed by acetolactate synthase I/II/III large subunit: ilvi (BUMPF009_CDS00368); acetolactate synthase I/III small subunit: ilvh (BUMPF009_CDS00369).
2) (S)-2-Acetolactate <=> 3-Hydroxy-3-methyl-2-oxobutanoic acid (R05071, EC 1.1.1.86). Catalysed by ketol-acid reductoisomerase: ilvc (BUMPF009_CDS00009).
3) 3-Hydroxy-3-methyl-2-oxobutanoic acid => (R)-2,3-Dihydroxy-3-methylbutanoate. (R)-2,3-Dihydroxy-3-methylbutanoate + NADP+ <=> 3-Hydroxy-3-methyl-2-oxobutanoic acid + NADPH + H+ (R04440, EC 1.1.1.86). Catalysed by ketol-acid reductoisomerase: ilvc.
- Alternative to steps 2-3: (S)-2-Acetolactate => (R)-2,3-Dihydroxy-3-methylbutanoate. (R)-2,3-Dihydroxy-3-methylbutanoate + NADP+ <=> (S)-2-Acetolactate + NADPH + H+ (R04439, EC 1.1.1.86). Catalysed by ketol-acid reductoisomerase: ilvc.
4) (R)-2,3-Dihydroxy-3-methylbutanoate => 3-Methyl-2-oxobutanoic acid. (R)-2,3-Dihydroxy-3-methylbutanoate <=> 3-Methyl-2-oxobutanoic acid + H2O (R04441, EC 4.2.1.9). Catalysed by dihydroxy-acid dehydratase: ilvd (BUMPF009_CDS00008).
5) 3-Methyl-2-oxobutanoic acid <=> L-Valine. Reaction R01214. No gene is listed for this step.
6) New starting compound: 2-Oxobutanoate => (S)-2-Aceto-2-hydroxybutanoate. Pyruvate + 2-Oxobutanoate <=> (S)-2-Aceto-2-hydroxybutanoate + CO2 (R08648, EC 2.2.1.6). Catalysed by acetolactate synthase I/II/III large subunit: ilvi; acetolactate synthase I/III small subunit: ilvh.
7) (S)-2-Aceto-2-hydroxybutanoate <=> (R)-3-Hydroxy-3-methyl-2-oxopentanoate (R05069, EC 1.1.1.86). Catalysed by ketol-acid reductoisomerase: ilvc.
8) (R)-3-Hydroxy-3-methyl-2-oxopentanoate => (R)-2,3-Dihydroxy-3-methylpentanoate. (R)-2,3-Dihydroxy-3-methylpentanoate + NADP+ <=> (R)-3-Hydroxy-3-methyl-2-oxopentanoate + NADPH + H+ (R05068, EC 1.1.1.86). Catalysed by ketol-acid reductoisomerase: ilvc.
9) (R)-2,3-Dihydroxy-3-methylpentanoate => (S)-3-Methyl-2-oxopentanoic acid. (R)-2,3-Dihydroxy-3-methylpentanoate <=> (S)-3-Methyl-2-oxopentanoic acid + H2O (R05070, EC 4.2.1.9). Catalysed by dihydroxy-acid dehydratase: ilvd.
10) (S)-3-Methyl-2-oxopentanoic acid <=> L-Isoleucine. Reaction R02199. No gene is listed for this step.

## Tryptophan biosynthesis, chorismate => tryptophan (module M00023, partly present)
1) Chorismate => Anthranilate. Reaction R00985 or R00986. No gene is listed for this step.
2) Anthranilate => N-(5-Phospho-D-ribosyl)anthranilate. N-(5-Phospho-D-ribosyl)anthranilate + Diphosphate <=> Anthranilate + 5-Phospho-alpha-D-ribose 1-diphosphate (R01073, EC 2.4.2.18). Catalysed by anthranilate phosphoribosyltransferase: trpd (BUMPF009_CDS00317).
3) N-(5-Phospho-D-ribosyl)anthranilate <=> 1-(2-Carboxyphenylamino)-1-deoxy-D-ribulose 5-phosphate (R03509, EC 5.3.1.24). Catalysed by indole-3-glycerol phosphate synthase / phosphoribosylanthranilate isomerase: trpc (BUMPF009_CDS00318).
4) 1-(2-Carboxyphenylamino)-1-deoxy-D-ribulose 5-phosphate => Indoleglycerol phosphate. 1-(2-Carboxyphenylamino)-1-deoxy-D-ribulose 5-phosphate <=> Indoleglycerol phosphate + CO2 + H2O (R03508, EC 4.1.1.48). Catalysed by indole-3-glycerol phosphate synthase / phosphoribosylanthranilate isomerase: trpc.
5) Indoleglycerol phosphate => L-Tryptophan. L-Serine + Indoleglycerol phosphate <=> L-Tryptophan + D-Glyceraldehyde 3-phosphate + H2O (R02722, EC 4.2.1.20). Catalysed by tryptophan synthase alpha chain: trpa (BUMPF009_CDS00320); tryptophan synthase beta chain: trpb (BUMPF009_CDS00319).

## Isoleucine biosynthesis, pyruvate => 2-oxobutanoate (module M00535, partly present)
1) Pyruvate => (R)-2-Methylmalate. Reaction R07399. No gene is listed for this step.
2) (R)-2-Methylmalate => 2-Methylmaleate. (R)-2-Methylmalate <=> 2-Methylmaleate + H2O (R03896, EC 4.2.1.35). Catalysed by 3-isopropylmalate/(R)-2-methylmalate dehydratase large subunit: leuC (BUMPF009pLeu00006); 3-isopropylmalate/(R)-2-methylmalate dehydratase small subunit: leuD (BUMPF009pLeu00007).
3) 2-Methylmaleate => D-erythro-3-Methylmalate. 2-Methylmaleate + H2O <=> D-erythro-3-Methylmalate (R03898, EC 4.2.1.35). Catalysed by 3-isopropylmalate/(R)-2-methylmalate dehydratase large subunit: leuC; 3-isopropylmalate/(R)-2-methylmalate dehydratase small subunit: leuD.
4) D-erythro-3-Methylmalate => 2-Oxobutanoate. 2-Oxobutanoate + CO2 + NADH + H+ <=> D-erythro-3-Methylmalate + NAD+ (R00994, EC 1.1.1.85). Catalysed by 3-isopropylmalate dehydrogenase: leuB (BUMPF009pLeu00005).

## Formaldehyde assimilation, ribulose monophosphate pathway (module M00345, partly present)
1) D-Ribulose 5-phosphate + Formaldehyde <=> D-arabino-Hex-3-ulose 6-phosphate. Reaction R05338. No gene is listed for this step.
2) D-arabino-Hex-3-ulose 6-phosphate <=> D-Fructose 6-phosphate. Reaction R05339. No gene is listed for this step.
3) D-Fructose 6-phosphate <=> D-Fructose 1,6-bisphosphate. ATP + D-Fructose 6-phosphate <=> ADP + D-Fructose 1,6-bisphosphate (R00756, EC 2.7.1.11). Catalysed by 6-phosphofructokinase 1: pfka (BUMPF009_CDS00291).
4) D-Fructose 1,6-bisphosphate <=> D-Glyceraldehyde 3-phosphate. D-Fructose 1,6-bisphosphate <=> Glycerone phosphate + D-Glyceraldehyde 3-phosphate (R01068, EC 4.1.2.13). Catalysed by fructose-bisphosphate aldolase, class II: fba (BUMPF009_CDS00148).

## Further reactions
- L-Homocysteine => L-Methionine. 5-Methyltetrahydropteroyltri-L-glutamate + L-Homocysteine <=> Tetrahydropteroyltri-L-glutamate + L-Methionine (R04405, EC 2.1.1.14). Catalysed by 5-methyltetrahydropteroyltriglutamate--homocysteine methyltransferase: mete (BUMPF009_CDS00556).
- N-Acetyl-L-citrulline => L-Citrulline. N-Acetyl-L-citrulline + H2O <=> Acetate + L-Citrulline (R09107, EC 3.5.1.16). Catalysed by acetylornithine deacetylase: arge.
- L-Methionine => S-Adenosyl-L-methionine. Orthophosphate + Diphosphate + S-Adenosyl-L-methionine <=> ATP + L-Methionine + H2O (R00177, EC 2.5.1.6). Catalysed by S-adenosylmethionine synthetase: metk (BUMPF009_CDS00191).
- S-Adenosyl-L-homocysteine => S-Ribosyl-L-homocysteine. S-Adenosyl-L-homocysteine + H2O <=> S-Ribosyl-L-homocysteine + Adenine (R00194, EC 3.2.2.9). Catalysed by adenosylhomocysteine nucleosidase: pfs (BUMPF009_CDS00384).
- 3-Phosphonooxypyruvate <=> O-Phospho-L-serine. O-Phospho-L-serine + 2-Oxoglutarate <=> 3-Phosphonooxypyruvate + L-Glutamate (R04173, EC 2.6.1.52). Catalysed by phosphoserine aminotransferase: serc (BUMPF009_CDS00283).
- Chorismate <=> Prephenate (R01715, EC 5.4.99.5). Catalysed by chorismate mutase / prephenate dehydratase: phea (BUMPF009_CDS00205).
- Prephenate => Phenylpyruvate. Prephenate <=> Phenylpyruvate + H2O + CO2 (R01373, EC 4.2.1.51). Catalysed by chorismate mutase / prephenate dehydratase: phea.
- Phenylpyruvate => L-Phenylalanine. L-Phenylalanine + 2-Oxoglutarate <=> Phenylpyruvate + L-Glutamate (R00694, EC 2.6.1.9). Catalysed by histidinol-phosphate aminotransferase: hisc.
- 3-(4-Hydroxyphenyl)pyruvate => L-Tyrosine. L-Tyrosine + 2-Oxoglutarate <=> 3-(4-Hydroxyphenyl)pyruvate + L-Glutamate (R00734, EC 2.6.1.9). Catalysed by histidinol-phosphate aminotransferase: hisc.
- L-Arogenate => L-Phenylalanine. L-Arogenate <=> L-Phenylalanine + H2O + CO2 (R00691, EC 4.2.1.51). Catalysed by chorismate mutase / prephenate dehydratase: phea.
- D-Ribose 5-phosphate => 5-Phospho-alpha-D-ribose 1-diphosphate. ATP + D-Ribose 5-phosphate <=> AMP + 5-Phospho-alpha-D-ribose 1-diphosphate (R01049, EC 2.7.6.1). Catalysed by ribose-phosphate pyrophosphokinase: prsa (BUMPF009_CDS00426).
- 3-Methyl-2-oxobutanoic acid => alpha-Isopropylmalate. alpha-Isopropylmalate + CoA <=> Acetyl-CoA + 3-Methyl-2-oxobutanoic acid + H2O (R01213, EC 2.3.3.13). Catalysed by 2-isopropylmalate synthase: leuA (BUMPF009pLeu00004).
- alpha-Isopropylmalate => (2R,3S)-3-Isopropylmalate. (2R,3S)-3-Isopropylmalate <=> alpha-Isopropylmalate (R10170, EC 4.2.1.33). Catalysed by 3-isopropylmalate/(R)-2-methylmalate dehydratase large subunit: leuC; 3-isopropylmalate/(R)-2-methylmalate dehydratase small subunit: leuD.
- (2R,3S)-3-Isopropylmalate => 4-Methyl-2-oxopentanoate. (2R,3S)-3-Isopropylmalate + NAD+ <=> 4-Methyl-2-oxopentanoate + CO2 + NADH + H+ (R10052, EC 1.1.1.85). Catalysed by 3-isopropylmalate dehydrogenase: leuB.
- Glycine <=> L-Serine. 5,10-Methylenetetrahydrofolate + Glycine + H2O <=> Tetrahydrofolate + L-Serine (R00945, EC 2.1.2.1). Catalysed by glycine hydroxymethyltransferase: glya (BUMPF009_CDS00308).
- O-Phospho-L-serine => L-Cysteine. O-Phospho-L-serine + Hydrogen sulfide <=> L-Cysteine + Orthophosphate (R07274, EC 2.5.1.47). Catalysed by cysteine synthase: cysk.
- L-Histidinol => L-Histidine. L-Histidinol + 2 NAD+ + H2O <=> L-Histidine + 2 NADH + 2 H+ (R01158, EC 1.1.1.23). Catalysed by histidinol dehydrogenase: hisd.

## Modules complete in this genome
- Cysteine biosynthesis, serine => cysteine (M00021)
- Shikimate pathway, phosphoenolpyruvate + erythrose-4P => chorismate (M00022)
- Histidine biosynthesis, PRPP => histidine (M00026)
- Ornithine biosynthesis, glutamate => ornithine (M00028)
- Glycolysis, core module involving three-carbon compounds (M00002)
- PRPP biosynthesis, ribose-5P => PRPP (M00005)
- Pentose phosphate pathway, non-oxidative phase, fructose-6P => ribose-5P (M00007)
- Lysine biosynthesis, succinyl-DAP pathway, aspartate => lysine (M00016)
- Threonine biosynthesis, aspartate => homoserine => threonine (M00018)
- Leucine biosynthesis, 2-oxoisovalerate => 2-oxoisocaproate (M00432)
- Arginine biosynthesis, ornithine => arginine (M00844)
